One subsystem of 32022.895 (emmamglass/PATHGENN), a genome-scale metabolic model of Campylobacter jejuni subsp. jejuni: 3 reactions and 4 genes.
The model file names no subsystems; reactions are grouped by the subsystem or pathway that their identifiers have in BiGG, VMH, KEGG or MetaCyc, so a group may be only a fragment of its pathway.
Identifiers like cjer:H730_05405 are KEGG genes, often of other species, which seem to stand in for this genome's matching genes.

1. ALAR, EC 5.1.1.1
   L-Alanine <=> D-Alanine  (cytosol)
   Genes: cjer:H730_05405

2. D-Alanine:poly(ribitol phosphate) ligase (AMP-forming), EC 6.1.1.13
   D-Alanine + (Ribitol phosphate)n + ATP <=> O-D-Alanyl-poly(ribitol phosphate) + PPi + AMP + H+  (cytosol)
   Genes: cff:CFF8240_1464 or ccc:G157_02290

3. ALAALAr, EC 6.3.2.4
   ATP + 2 D-Alanine => ADP + Phosphate + H+ + Ala-Ala  (cytosol)
   Genes: cjer:H730_04885

Genes: cff:CFF8240_1464, ccc:G157_02290, cjer:H730_04885, cjer:H730_05405

Subsystem: D-Alanine metabolism